iFF708 (Sophlechim/Modelagem-in-silico-de-plataformas-microbianas-em-escala-gen-mica): Pentose phosphate pathway
Organism: Saccharomyces cerevisiae S288C
21 reactions and 16 genes.

reaction | equation | compartment | EC | gene rule | PMID
PGM1_1: Phosphoglucomutase-1 | D-ribose 1-phosphate_C5H11O8P <-> D-ribose 5-phosphate_C5H11O8P | cytosol | 5.4.2.2 | PGM1 | -
TKL1_1: Transketolase 1 | D-xylulose 5-phosphate_C5H11O8P + D-ribose 5-phosphate_C5H11O8P <-> D-glyceraldehyde 3-phosphate_C3H7O6P + sedoheptulose 7-phosphate_C7H15O10P | cytosol | 2.2.1.1 | TKL1 | -
TKL1_2: Transketolase 1 | D-erythrose 4-phosphate_C4H9O7P + D-xylulose 5-phosphate_C5H11O8P <-> D-glyceraldehyde 3-phosphate_C3H7O6P + beta-D-fructofuranose 6-phosphate_C6H13O9P | cytosol | 2.2.1.1 | TKL1 | -
TAL1: Transaldolase | D-glyceraldehyde 3-phosphate_C3H7O6P + sedoheptulose 7-phosphate_C7H15O10P <-> D-erythrose 4-phosphate_C4H9O7P + beta-D-fructofuranose 6-phosphate_C6H13O9P | cytosol | 2.2.1.2 | TAL1 | -
NQM1: Putative transaldolase | D-glyceraldehyde 3-phosphate_C3H7O6P + sedoheptulose 7-phosphate_C7H15O10P <-> D-erythrose 4-phosphate_C4H9O7P + beta-D-fructofuranose 6-phosphate_C6H13O9P | cytosol | 2.2.1.2 | NQM1 | -
TKL2_2: Transketolase 2 | D-erythrose 4-phosphate_C4H9O7P + D-xylulose 5-phosphate_C5H11O8P <-> D-glyceraldehyde 3-phosphate_C3H7O6P + beta-D-fructofuranose 6-phosphate_C6H13O9P | cytosol | 2.2.1.1 | TKL2 | -
TKL2_1: Transketolase 2 | D-xylulose 5-phosphate_C5H11O8P + D-ribose 5-phosphate_C5H11O8P <-> D-glyceraldehyde 3-phosphate_C3H7O6P + sedoheptulose 7-phosphate_C7H15O10P | cytosol | 2.2.1.1 | TKL2 | -
RKI1: Ribose-5-phosphate isomerase | D-ribulose 5-phosphate_C5H11O8P <-> D-ribose 5-phosphate_C5H11O8P | cytosol | 5.3.1.6 | RKI1 | -
PGM2_1: Phosphoglucomutase-2 | D-ribose 1-phosphate_C5H11O8P <-> D-ribose 5-phosphate_C5H11O8P | cytosol | 5.4.2.2 | PGM2 | -
PGM1_2: Phosphoglucomutase-1 | D-glucose 1-phosphate_C6H13O9P <-> alpha-D-glucose 6-phosphate_C6H13O9P | cytosol | 5.4.2.2 | PGM1 | -
ZWF1: Glucose-6-phosphate 1-dehydrogenase | NADP(+)_C21H28N7O17P3 + alpha-D-glucose 6-phosphate_C6H13O9P <-> NADPH_C21H30N7O17P3 + 6-O-phosphono-D-glucono-1,5-lactone_C6H11O9P | cytosol | 1.1.1.49 | ZWF1 | -
SOL2: Probable 6-phosphogluconolactonase 2 | 6-O-phosphono-D-glucono-1,5-lactone_C6H11O9P -> 6-phospho-D-gluconate_C6H13O10P | cytosol | 3.1.1.31 | SOL2 | -
GND1: 6-phosphogluconate dehydrogenase, decarboxylating 1 | NADP(+)_C21H28N7O17P3 + 6-phospho-D-gluconate_C6H13O10P -> NADPH_C21H30N7O17P3 + D-ribulose 5-phosphate_C5H11O8P + CO2_CO2 | cytosol | 1.1.1.44 | GND1 | -
RPE1: Ribulose-phosphate 3-epimerase | D-ribulose 5-phosphate_C5H11O8P <-> D-xylulose 5-phosphate_C5H11O8P | cytosol | 5.1.3.1 | RPE1 | -
GND2: 6-phosphogluconate dehydrogenase, decarboxylating 2 | NADP(+)_C21H28N7O17P3 + 6-phospho-D-gluconate_C6H13O10P -> NADPH_C21H30N7O17P3 + D-ribulose 5-phosphate_C5H11O8P + CO2_CO2 | cytosol | 1.1.1.44 | GND2 | -
SOL1: Probable 6-phosphogluconolactonase 1 | 6-O-phosphono-D-glucono-1,5-lactone_C6H11O9P -> 6-phospho-D-gluconate_C6H13O10P | cytosol | 3.1.1.31 | SOL1 | -
SOL4: Probable 6-phosphogluconolactonase 4 | 6-O-phosphono-D-glucono-1,5-lactone_C6H11O9P -> 6-phospho-D-gluconate_C6H13O10P | cytosol | 3.1.1.31 | SOL4 | -
SOL3: Probable 6-phosphogluconolactonase 3 | 6-O-phosphono-D-glucono-1,5-lactone_C6H11O9P -> 6-phospho-D-gluconate_C6H13O10P | cytosol | 3.1.1.31 | SOL3 | -
PGM2_2: Phosphoglucomutase-2 | D-glucose 1-phosphate_C6H13O9P <-> alpha-D-glucose 6-phosphate_C6H13O9P | cytosol | 5.4.2.2 | PGM2 | -
RBK1_2: Probable ribokinase | ATP_C10H16N5O13P3 + deoxyribose_C5H10O4 -> 2-deoxy-D-ribose 5-phosphate_C5H11O7P + ADP_C10H15N5O10P2 | cytosol | 2.7.1.15 | RBK1 | -
RBK1_1: Probable ribokinase | ATP_C10H16N5O13P3 + D-ribose_C5H10O5 -> D-ribose 5-phosphate_C5H11O8P + ADP_C10H15N5O10P2 | cytosol | 2.7.1.15 | RBK1 | -

Genes: TKL1, TAL1, SOL2, SOL1, SOL4, SOL3, NQM1, PGM1, TKL2, ZWF1, RBK1, RKI1, GND1, GND2, RPE1, PGM2